Alternate Carbon and Nitrogen source, Nucleotide Metabolism in Pseudomonas putida KT2440
Subsystem of m9-EX_fer_e:2.91Context_Model (extrevaro/e-merlin), a genome-scale metabolic model of Pseudomonas putida KT2440. It holds 5 reactions and 6 genes.
The model file names no subsystems; reactions are grouped by the subsystem or pathway that their identifiers have in BiGG, VMH, KEGG or MetaCyc, so a group may be only a fragment of its pathway.

1. Allantoin racemase
   Allantoin (alltn__R_c) <=> Allantoin (alltn_c)  (cytosol)
   Genes: PP_4310

2. Urate oxidase, EC 1.7.3.3
   H2O + O2 + Urate C5H4N4O3 => 5-Hydroxyisourate + Hydrogen peroxide + H+  (cytosol)
   Genes: PP_3099

3. Hydroxyisourate hydrolase, EC 3.5.2.17
   5-Hydroxyisourate + H2O <=> 5-Hydroxy-2-oxo-4-ureido-2,5-dihydro-1H-imidazole-5-carboxylate  (cytosol)
   Genes: PP_4285

4. 5-Hydroxy-2-oxo-4-ureido-2,5-dihydro-1H-imidazole-5-carboxylate decarboxylase, spontaneous
   5-Hydroxy-2-oxo-4-ureido-2,5-dihydro-1H-imidazole-5-carboxylate + H+ => Allantoin + CO2  (cytosol)
   Genes: PP_4287

5. Beta ureidopropionase
   3-Ureidoisobutyrate + H2O + 2 H+ => L-3-Amino-isobutanoate + CO2 + Ammonium  (cytosol)
   Genes: PP_0614 or PP_4034